# Cardiolipin Biosynthesis CL(10:0/i-17:0/24:0/24:0) (SMP0181971, PW183663)

Organism: Homo sapiens
Category: Metabolite Pathway / Metabolic

## Summary
Cardiolipin (CL) is an important component of the inner mitochondrial membrane where it constitutes about 20% of the total lipid composition. It is essential for the optimal function of numerous enzymes that are involved in mitochondrial energy metabolism (Wikipedia). Cardiolipin biosynthesis occurs mainly in the mitochondria, but there also exists an alternative synthesis route for CDP-diacylglycerol that takes place in the endoplasmic reticulum. This second route may supplement this pathway. All membrane-localized enzymes are coloured dark green in the image. First, dihydroxyacetone phosphate (or glycerone phosphate) from glycolysis is used by the cytosolic enzyme glycerol-3-phosphate dehydrogenase [NAD(+)] to synthesize sn-glycerol 3-phosphate. Second, the mitochondrial outer membrane enzyme glycerol-3-phosphate acyltransferase esterifies an acyl-group to the sn-1 position of sn-glycerol 3-phosphate to form 1-acyl-sn-glycerol 3-phosphate (lysophosphatidic acid or LPA). Third, the enzyme 1-acyl-sn-glycerol-3-phosphate acyltransferase converts LPA into phosphatidic acid (PA or 1,2-diacyl-sn-glycerol 3-phosphate) by esterifying an acyl-group to the sn-2 position of the glycerol backbone. PA is then transferred to the inner mitochondrial membrane to continue cardiolipin synthesis. Fourth, magnesium-dependent phosphatidate cytidylyltransferase catalyzes the conversion of PA into CDP-diacylglycerol. Fifth, CDP-diacylglycerol--glycerol-3-phosphate 3-phosphatidyltransferase synthesizes phosphatidylglycerophosphate (PGP). Sixth, phosphatidylglycerophosphatase and protein-tyrosine phosphatase dephosphorylates PGP to form phosphatidylglycerol (PG). Last, cardiolipin synthase catalyzes the synthesis of cardiolipin by transferring a phosphatidyl group from a second CDP-diacylglycerol to PG. It requires a divalent metal cation cofactor.

## Reactions among these elements
1. Dihydroxyacetone phosphate + NADH => Glycerol 3-phosphate + NAD; catalyst: Glycerol-3-phosphate dehydrogenase [NAD(+)], cytoplasmic (GPD1)
2. Decanoyl-CoA + Glycerol 3-phosphate => Coenzyme A + LysoPA(10:0/0:0); catalyst: Glycerol-3-phosphate acyltransferase (GPAM), glycerol-3-phosphate acyltransferase
3. LysoPA(10:0/0:0) + Isoheptadecanoyl-CoA => Coenzyme A + PA(10:0/i-17:0); catalyst: 1-Acyl-sn-glycerol-3-phosphate acyltransferase epsilon

## Proteins
Glycerol-3-phosphate dehydrogenase [NAD(+)], cytoplasmic (GPD1, P21695); 1-Acyl-sn-glycerol-3-phosphate acyltransferase epsilon (AGPAT5, Q9NUQ2); Phosphatidate cytidylyltransferase 2 (CDS2, O95674); CDP-diacylglycerol--glycerol-3-phosphate 3-phosphatidyltransferase, mitochondrial (PGS1, Q32NB8); Phosphatidylglycerophosphatase and protein-tyrosine phosphatase 1 (PTPMT1, Q8WUK0); Cardiolipin synthase (CRLS1, Q9UJA2); Glycerol-3-phosphate acyltransferase

## Genes in the diagram
GPAM

## Metabolites
CDP-DG(24:0/24:0); Coenzyme A; Cytidine monophosphate; Cytidine triphosphate; Decanoyl-CoA; Dihydroxyacetone phosphate; Glycerol 3-phosphate; Hydrogen Ion; Isoheptadecanoyl-CoA; LysoPA(10:0/0:0); NAD; NADH; PA(10:0/i-17:0); PG(16:0/16:0); Phosphate; Pyrophosphate; Water

## References
PMID 16678169, PMID 21173190, PMID 22409430, PMID 18238778, PMID 16460752, PMID 24549054, PMID 7772607, PMID 14702039, PMID 17974005